EMBL GEMs Shuttleworthia satelles DSM 14600: Nucleotide Metabolism
Organism: Shuttleworthia satelles DSM 14600
3 reactions and 2 genes.
The model file names no subsystems; reactions are grouped by the subsystem or pathway that their identifiers have in BiGG, VMH, KEGG or MetaCyc, so a group may be only a fragment of its pathway.

1. Adenylate kinase (Inorganic triphosphate) (ADK2), EC 2.7.4.3
   AMP + Inorganic triphosphate <=> ADP + Diphosphate  (cytosol)
   Genes: WP_045000402.1

2. CMP deaminase (CMPDAi), EC 3.5.4.12
   CMP + H+ + H2O => Ammonium + UMP  (cytosol)

3. CTP synthase  NH3 (CTPS1), EC 6.3.4.2
   ATP + Ammonium + UTP => ADP + CTP + 2 H+ + Phosphate  (cytosol)
   Genes: WP_006905071.1

Genes: WP_045000402.1, WP_006905071.1